output_orthofinder_from_CFT073 (PaulineGHG/aucomana): tRNA charging
Organism: an organism or community that the file does not name
20 reactions and 22 genes.

- a tRNAArg + L-arginine + ATP -> an L-arginyl-[tRNAArg] + diphosphate + AMP in the cytosol. Arginyl-tRNA synthetase, encoded by LF82_0128.
- tRNAAsn + ATP + L-asparagine -> an L-asparaginyl-[tRNAAsn] + diphosphate + AMP in the cytosol. Asparaginyl-tRNA synthetase, encoded by LF82_0168.
- ATP + tRNAasp + L-aspartate -> an L-aspartyl-[tRNAasp] + diphosphate + AMP in the cytosol. Aspartyl-tRNA synthetase, encoded by LF82_0175.
- a tRNACys + ATP + L-cysteine -> an L-cysteinyl-[tRNACys] + diphosphate + AMP in the cytosol. Cysteinyl-tRNA synthetase, encoded by LF82_0423.
- ATP + a tRNAglu + L-glutamate -> an L-glutamyl-[tRNAGlu] + diphosphate + AMP in the cytosol. Glutamyl-tRNA synthetase, encoded by LF82_0888.
- a tRNAGln + ATP + L-glutamine -> an L-glutaminyl-[tRNAGln] + diphosphate + AMP in the cytosol. Glutaminyl-tRNA synthetase, encoded by LF82_0856.
- a tRNAGly + glycine + ATP -> a glycyl-[tRNAGly] + diphosphate + AMP in the cytosol. Glycyl-tRNA synthetase, encoded by (LF82_0893) or (LF82_0892).
- a tRNAHis + ATP + L-histidine -> an L-histidyl-[tRNAHis] + diphosphate + AMP in the cytosol. Histidyl-tRNA synthetase, encoded by LF82_1011.
- a tRNAIle + L-isoleucine + ATP -> an L-isoleucyl-[tRNAIle] + diphosphate + AMP in the cytosol. Isoleucyl-tRNA synthetase, encoded by LF82_1096.
- a tRNALeu + ATP + L-leucine -> an L-leucyl-[tRNALeu] + diphosphate + AMP in the cytosol. Leucyl-tRNA synthetase, encoded by LF82_1186.
- L-lysine + ATP + a tRNALys -> an L-lysyl-[tRNALys] + diphosphate + AMP in the cytosol. Lysyl-tRNA synthetase, encoded by (LF82_1245) or (LF82_1693) or (LF82_1243).
- elongator tRNAMet + ATP + L-methionine -> an L-methionyl-[elongator tRNAMet] + diphosphate + AMP in the cytosol. Methionyl-tRNA synthetase, encoded by LF82_1322.
- ATP + a tRNAPhe + L-phenylalanine -> an L-phenylalanyl-[tRNAPhe] + diphosphate + AMP in the cytosol. Phenylalanyl-tRNA synthetase alpha chain, encoded by LF82_1638.
- a tRNAPro + L-proline + ATP -> an L-prolyl-[tRNAPro] + diphosphate + AMP in the cytosol. Prolyl-tRNA synthetase, encoded by LF82_1734.
- initiator tRNAMet + L-methionine + ATP -> an L-methionyl-[initiator tRNAMet] + diphosphate + AMP in the cytosol. Methionyl-tRNA synthetase, encoded by LF82_1322.
- a tRNAser + L-serine + ATP -> an L-seryl-[tRNAser] + diphosphate + AMP in the cytosol. Seryl-tRNA synthetase, encoded by LF82_2118.
- a tRNAThr + L-threonine + ATP -> an L-threonyl-[tRNAThr] + diphosphate + AMP in the cytosol. Threonyl-tRNA synthetase, encoded by LF82_2262.
- a tRNATrp + ATP + L-tryptophan -> AMP + diphosphate + an L-tryptophanyl-[tRNATrp] in the cytosol. Tryptophanyl-tRNA synthetase, encoded by LF82_2316.
- a tRNATyr + L-tyrosine + ATP -> an L-tyrosyl-[tRNATyr] + diphosphate + AMP in the cytosol. Tyrosyl-tRNA synthetase, encoded by LF82_2342.
- a tRNAVal + L-valine + ATP -> an L-valyl-[tRNAVal] + diphosphate + AMP in the cytosol. Valyl-tRNA synthetase, encoded by LF82_2407.

Genes: LF82_0128, LF82_0168, LF82_0175, LF82_0423, LF82_0888, LF82_0856, LF82_0893, LF82_0892, LF82_1011, LF82_1096, LF82_1186, LF82_1245, LF82_1693, LF82_1243, LF82_1322, LF82_1638, LF82_1734, LF82_2118, LF82_2262, LF82_2316, LF82_2342, LF82_2407